Transport in an organism or community that the file does not name (part 10 of 35)
Subsystem of ME_matrix_GlcAer_WT (opencobra/cobratoolbox), a genome-scale metabolic model of an organism or community that the file does not name. It holds 11948 reactions.
The model file names no subsystems; reactions are grouped by the subsystem or pathway that their identifiers have in BiGG, VMH, KEGG or MetaCyc, so a group may be only a fragment of its pathway.

3585. b2499_fold_spon
   b2499 [mitochondrion] -> PurM_mono

3586. b2500_maturation1
   Def_mono + b2500 [aa] <-> b2500_def_cplx

3587. b2500_maturation2
   b2500_def_cplx + H2O -> Def_mono_inact + b2500 [mitochondrion] + for

3588. b2500_fold_spon
   b2500 [mitochondrion] -> PurN_mono

3589. b2501_maturation1
   Def_mono + Map_mono + b2501 [aa] <-> b2501_def_map_cplx

3590. b2501_maturation2
   b2501_def_map_cplx + 2 H2O -> Def_mono_inact + Map_mono_inact + b2501 [mitochondrion] + for + met-L

3591. b2501_fold_spon
   b2501 [mitochondrion] -> Ppk_mono

3592. b2502_maturation1
   Def_mono + Map_mono + b2502 [aa] <-> b2502_def_map_cplx

3593. b2502_maturation2
   b2502_def_map_cplx + 2 H2O -> Def_mono_inact + Map_mono_inact + b2502 [mitochondrion] + for + met-L

3594. b2502_fold_spon
   b2502 [mitochondrion] -> Ppx_mono

3595. b2507_maturation1
   Def_mono + b2507 [aa] <-> b2507_def_cplx

3596. b2507_maturation2
   b2507_def_cplx + H2O -> Def_mono_inact + b2507 [mitochondrion] + for

3597. b2507_fold_KJE_1
   DnaJ_dim + DnaK_mono.ATP + b2507 [mitochondrion] <-> b2507_m_DnaKJ_complex

3598. b2507_fold_spon
   b2507 [mitochondrion] -> GuaA_mono

3599. b2508_maturation1
   Def_mono + b2508 [aa] <-> b2508_def_cplx

3600. b2508_maturation2
   b2508_def_cplx + H2O -> Def_mono_inact + b2508 [mitochondrion] + for

3601. b2508_fold_KJE_1
   DnaJ_dim + DnaK_mono.ATP + b2508 [mitochondrion] <-> b2508_m_DnaKJ_complex

3602. b2508_fold_spon
   b2508 [mitochondrion] -> GuaB_mono

3603. b2514_maturation1
   Def_mono + Map_mono + b2514 [aa] <-> b2514_def_map_cplx

3604. b2514_maturation2
   b2514_def_map_cplx + 2 H2O -> Def_mono_inact + Map_mono_inact + b2514 [mitochondrion] + for + met-L

3605. b2514_ion_BIND
   b2514 [mitochondrion] + 2 mg2 <-> b2514_m_Mg

3606. b2515_maturation1
   Def_mono + Map_mono + b2515 [aa] <-> b2515_def_map_cplx

3607. b2515_maturation2
   b2515_def_map_cplx + 2 H2O -> Def_mono_inact + Map_mono_inact + b2515 [mitochondrion] + for + met-L

3608. b2515_fold_spon
   b2515 [mitochondrion] -> IspG_mono

3609. b2518_maturation1
   Def_mono + Map_mono + b2518 [aa] <-> b2518_def_map_cplx

3610. b2518_maturation2
   b2518_def_map_cplx + 2 H2O -> Def_mono_inact + Map_mono_inact + b2518 [mitochondrion] + for + met-L

3611. b2518_fold_spon
   b2518 [mitochondrion] -> Ndk_mono

3612. b2519_maturation1
   Def_mono + Map_mono + b2519 [aa] <-> b2519_def_map_cplx

3613. b2519_maturation2
   b2519_def_map_cplx + 2 H2O -> Def_mono_inact + Map_mono_inact + b2519 [mitochondrion] + for + met-L

3614. b2519_fold_spon
   b2519 [mitochondrion] -> PbpC_mono

3615. MPTG2_PbpC_A
   PbpC_mono + Two linked disacharide pentapeptide murein units (uncrosslinked, middle of chain) [compartment p] + Undecaprenyl-diphospho-N-acetylmuramoyl-(N-acetylglucosamine)-L-ala-D-glu-meso-2,6-diaminopimeloyl-D-ala-D-ala -> PbpC_uaagmda_cplx_2

3616. b2520_maturation1
   Def_mono + Map_mono + b2520 [aa] <-> b2520_def_map_cplx

3617. b2520_maturation2
   b2520_def_map_cplx + 2 H2O -> Def_mono_inact + Map_mono_inact + b2520 [mitochondrion] + for + met-L

3618. b2520_fold_spon
   b2520 [mitochondrion] -> YfhM_mono

3619. b2521_maturation1
   Def_mono + Map_mono + b2521 [aa] <-> b2521_def_map_cplx

3620. b2521_maturation2
   b2521_def_map_cplx + 2 H2O -> Def_mono_inact + Map_mono_inact + b2521 [mitochondrion] + for + met-L

3621. b2521_fold_spon
   b2521 [mitochondrion] -> SseA_mono

3622. b2523_maturation1
   Def_mono + Map_mono + b2523 [aa] <-> b2523_def_map_cplx

3623. b2523_maturation2
   b2523_def_map_cplx + 2 H2O -> Def_mono_inact + Map_mono_inact + b2523 [mitochondrion] + for + met-L

3624. b2523_fold_spon
   b2523 [mitochondrion] -> PepB_mono

3625. b2528_maturation1
   Def_mono + Map_mono + b2528 [aa] <-> b2528_def_map_cplx

3626. b2528_maturation2
   b2528_def_map_cplx + 2 H2O -> Def_mono_inact + Map_mono_inact + b2528 [mitochondrion] + for + met-L

3627. b2528_fold_spon
   b2528 [mitochondrion] -> IscA_mono

3628. b2529_maturation1
   Def_mono + Map_mono + b2529 [aa] <-> b2529_def_map_cplx

3629. b2529_maturation2
   b2529_def_map_cplx + 2 H2O -> Def_mono_inact + Map_mono_inact + b2529 [mitochondrion] + for + met-L

3630. b2529_fold_spon
   b2529 [mitochondrion] -> IscU_mono

3631. b2530_maturation1
   Def_mono + Map_mono + b2530 [aa] <-> b2530_def_map_cplx

3632. b2530_maturation2
   b2530_def_map_cplx + 2 H2O -> Def_mono_inact + Map_mono_inact + b2530 [mitochondrion] + for + met-L

3633. b2530_fold_GroEL/ES_1
   GroEL.(7)ADP.cisGroES + 7 ATP C10H12N5O13P3 + b2530 [mitochondrion] + transGroES_hepta -> 7 ADP C10H12N5O10P2 + b2530_m_GroEL.(7)ATP.transGroES + cisGroES_hepta

3634. b2530_fold_KJE_1
   DnaJ_dim + DnaK_mono.ATP + b2530 [mitochondrion] <-> b2530_m_DnaKJ_complex

3635. b2531_maturation1
   Def_mono + Map_mono + b2531 [aa] <-> b2531_def_map_cplx

3636. b2531_maturation2
   b2531_def_map_cplx + 2 H2O -> Def_mono_inact + Map_mono_inact + b2531 [mitochondrion] + for + met-L

3637. b2531_fold_spon
   b2531 [mitochondrion] -> IscR_mono

3638. b2533_maturation1
   Def_mono + Map_mono + b2533 [aa] <-> b2533_def_map_cplx

3639. b2533_maturation2
   b2533_def_map_cplx + 2 H2O -> Def_mono_inact + Map_mono_inact + b2533 [mitochondrion] + for + met-L

3640. b2533_fold_GroEL/ES_1
   GroEL.(7)ADP.cisGroES + 7 ATP C10H12N5O13P3 + b2533 [mitochondrion] + transGroES_hepta -> 7 ADP C10H12N5O10P2 + b2533_m_GroEL.(7)ATP.transGroES + cisGroES_hepta

3641. b2536_maturation1
   Def_mono + Map_mono + b2536 [aa] <-> b2536_def_map_cplx

3642. b2536_maturation2
   b2536_def_map_cplx + 2 H2O -> Def_mono_inact + Map_mono_inact + b2536 [mitochondrion] + for + met-L

3643. b2536_fold_spon
   b2536 [mitochondrion] -> HcaT_mono

3644. HcaT_export[p]
   HcaT_mono -> HcaT_mono [compartment p]

3645. PPPNt2rpp_HcaT[p]_A
   H+ [compartment p] + pppn [compartment p] + HcaT_mono [compartment p] -> HcaT_pppn[p]_cplx

3646. PPPNt2rpp_HcaT[p]_E
   H+ + pppn + HcaT_mono [compartment p] -> HcaT_pppn_cplx_R

3647. DM_HcaT_mono[p]
   HcaT_mono [compartment p] + DM_HcaT_mono[p]_ProtM_min_slack + 100000 DM_HcaT_mono[p]_ProtM_max_slack ->

3648. b2538_maturation1
   Def_mono + Map_mono + b2538 [aa] <-> b2538_def_map_cplx

3649. b2538_maturation2
   b2538_def_map_cplx + 2 H2O -> Def_mono_inact + Map_mono_inact + b2538 [mitochondrion] + for + met-L

3650. b2538_fold_spon
   b2538 [mitochondrion] -> HcaE_mono

3651. b2539_maturation1
   Def_mono + Map_mono + b2539 [aa] <-> b2539_def_map_cplx

3652. b2539_maturation2
   b2539_def_map_cplx + 2 H2O -> Def_mono_inact + Map_mono_inact + b2539 [mitochondrion] + for + met-L

3653. b2539_fold_spon
   b2539 [mitochondrion] -> HcaF_mono

3654. b2540_maturation1
   Def_mono + Map_mono + b2540 [aa] <-> b2540_def_map_cplx

3655. b2540_maturation2
   b2540_def_map_cplx + 2 H2O -> Def_mono_inact + Map_mono_inact + b2540 [mitochondrion] + for + met-L

3656. b2540_fold_spon
   b2540 [mitochondrion] -> HcaC_mono

3657. b2541_maturation1
   Def_mono + Map_mono + b2541 [aa] <-> b2541_def_map_cplx

3658. b2541_maturation2
   b2541_def_map_cplx + 2 H2O -> Def_mono_inact + Map_mono_inact + b2541 [mitochondrion] + for + met-L

3659. b2541_fold_spon
   b2541 [mitochondrion] -> HcaB_mono

3660. b2542_maturation1
   Def_mono + Map_mono + b2542 [aa] <-> b2542_def_map_cplx

3661. b2542_maturation2
   b2542_def_map_cplx + 2 H2O -> Def_mono_inact + Map_mono_inact + b2542 [mitochondrion] + for + met-L

3662. b2542_fold_spon
   b2542 [mitochondrion] -> HcaD_mono

3663. b2551_maturation1
   Def_mono + b2551 [aa] <-> b2551_def_cplx

3664. b2551_maturation2
   b2551_def_cplx + H2O -> Def_mono_inact + b2551 [mitochondrion] + for

3665. b2551_fold_GroEL/ES_1
   GroEL.(7)ADP.cisGroES + 7 ATP C10H12N5O13P3 + b2551 [mitochondrion] + transGroES_hepta -> 7 ADP C10H12N5O10P2 + b2551_m_GroEL.(7)ATP.transGroES + cisGroES_hepta

3666. b2551_fold_KJE_1
   DnaJ_dim + DnaK_mono.ATP + b2551 [mitochondrion] <-> b2551_m_DnaKJ_complex

3667. b2551_fold_spon
   b2551 [mitochondrion] -> GlyA_mono

3668. b2552_maturation1
   Def_mono + b2552 [aa] <-> b2552_def_cplx

3669. b2552_maturation2
   b2552_def_cplx + H2O -> Def_mono_inact + b2552 [mitochondrion] + for

3670. b2552_fold_spon
   b2552 [mitochondrion] -> Hmp_mono

3671. b2557_maturation1
   Def_mono + Map_mono + b2557 [aa] <-> b2557_def_map_cplx

3672. b2557_maturation2
   b2557_def_map_cplx + 2 H2O -> Def_mono_inact + Map_mono_inact + b2557 [mitochondrion] + for + met-L

3673. b2557_fold_GroEL/ES_1
   GroEL.(7)ADP.cisGroES + 7 ATP C10H12N5O13P3 + b2557 [mitochondrion] + transGroES_hepta -> 7 ADP C10H12N5O10P2 + b2557_m_GroEL.(7)ATP.transGroES + cisGroES_hepta

3674. b2557_fold_KJE_1
   DnaJ_dim + DnaK_mono.ATP + b2557 [mitochondrion] <-> b2557_m_DnaKJ_complex

3675. b2559_maturation1
   Def_mono + Map_mono + b2559 [aa] <-> b2559_def_map_cplx

3676. b2559_maturation2
   b2559_def_map_cplx + 2 H2O -> Def_mono_inact + Map_mono_inact + b2559 [mitochondrion] + for + met-L

3677. b2559_ion_BIND
   b2559 [mitochondrion] + zn2 <-> b2559_m_Zn

3678. b2560_maturation1
   Def_mono + Map_mono + b2560 [aa] <-> b2560_def_map_cplx

3679. b2560_maturation2
   b2560_def_map_cplx + 2 H2O -> Def_mono_inact + Map_mono_inact + b2560 [mitochondrion] + for + met-L

3680. b2560_fold_spon
   b2560 [mitochondrion] -> YfhB_mono

3681. b2563_maturation1
   Def_mono + Map_mono + b2563 [aa] <-> b2563_def_map_cplx

3682. b2563_maturation2
   b2563_def_map_cplx + 2 H2O -> Def_mono_inact + Map_mono_inact + b2563 [mitochondrion] + for + met-L

3683. b2563_fold_spon
   b2563 [mitochondrion] -> AcpS_mono

3684. b2564_maturation1
   Def_mono + Map_mono + b2564 [aa] <-> b2564_def_map_cplx

3685. b2564_maturation2
   b2564_def_map_cplx + 2 H2O -> Def_mono_inact + Map_mono_inact + b2564 [mitochondrion] + for + met-L

3686. b2564_fold_spon
   b2564 [mitochondrion] -> PdxJ_mono

3687. b2565_maturation1
   Def_mono + Map_mono + b2565 [aa] <-> b2565_def_map_cplx

3688. b2565_maturation2
   b2565_def_map_cplx + 2 H2O -> Def_mono_inact + Map_mono_inact + b2565 [mitochondrion] + for + met-L

3689. b2565_fold_spon
   b2565 [mitochondrion] -> RecO_mono

3690. b2566_maturation1
   Def_mono + Map_mono + b2566 [aa] <-> b2566_def_map_cplx

3691. b2566_maturation2
   b2566_def_map_cplx + 2 H2O -> Def_mono_inact + Map_mono_inact + b2566 [mitochondrion] + for + met-L

3692. b2566_fold_spon
   b2566 [mitochondrion] -> Era_mono

3693. b2567_maturation1
   Def_mono + Map_mono + b2567 [aa] <-> b2567_def_map_cplx

3694. b2567_maturation2
   b2567_def_map_cplx + 2 H2O -> Def_mono_inact + Map_mono_inact + b2567 [mitochondrion] + for + met-L

3695. b2567_ion_BIND
   b2567 [mitochondrion] + mg2 <-> b2567_m_Mg

3696. b2570_maturation1
   Def_mono + Map_mono + b2570 [aa] <-> b2570_def_map_cplx

3697. b2570_maturation2
   b2570_def_map_cplx + 2 H2O -> Def_mono_inact + Map_mono_inact + b2570 [mitochondrion] + for + met-L

3698. b2570_fold_spon
   b2570 [mitochondrion] -> RseC_mono

3699. b2571_fold_spon
   b2571 [mitochondrion] -> RseB_mono

3700. b2571_maturation1
   Def_mono + Map_mono + b2571 [aa] <-> b2571_def_map_cplx

3701. b2572_maturation1
   Def_mono + Map_mono + b2572 [aa] <-> b2572_def_map_cplx

3702. b2572_maturation2
   b2572_def_map_cplx + 2 H2O -> Def_mono_inact + Map_mono_inact + b2572 [mitochondrion] + for + met-L

3703. b2572_fold_spon
   b2572 [mitochondrion] -> RseA_mono

3704. b2573_maturation1
   Def_mono + Map_mono + b2573 [aa] <-> b2573_def_map_cplx

3705. b2573_maturation2
   b2573_def_map_cplx + 2 H2O -> Def_mono_inact + Map_mono_inact + b2573 [mitochondrion] + for + met-L

3706. b2573_fold_spon
   b2573 [mitochondrion] -> RpoE_mono

3707. b2574_maturation1
   Def_mono + b2574 [aa] <-> b2574_def_cplx

3708. b2574_maturation2
   b2574_def_cplx + H2O -> Def_mono_inact + b2574 [mitochondrion] + for

3709. b2574_fold_spon
   b2574 [mitochondrion] -> NadB_mono

3710. b2578_maturation1
   Def_mono + Map_mono + b2578 [aa] <-> b2578_def_map_cplx

3711. b2578_maturation2
   b2578_def_map_cplx + 2 H2O -> Def_mono_inact + Map_mono_inact + b2578 [mitochondrion] + for + met-L

3712. b2578_fold_spon
   b2578 [mitochondrion] -> YfiK_mono

3713. b2579_maturation1
   Def_mono + b2579 [aa] <-> b2579_def_cplx

3714. b2579_maturation2
   b2579_def_cplx + H2O -> Def_mono_inact + b2579 [mitochondrion] + for

3715. b2579_fold_spon
   b2579 [mitochondrion] -> YfiD_mono

3716. b2582_maturation1
   Def_mono + Map_mono + b2582 [aa] <-> b2582_def_map_cplx

3717. b2582_maturation2
   b2582_def_map_cplx + 2 H2O -> Def_mono_inact + Map_mono_inact + b2582 [mitochondrion] + for + met-L

3718. b2582_fold_spon
   b2582 [mitochondrion] -> TrxC_mono

3719. b2585_maturation1
   Def_mono + b2585 [aa] <-> b2585_def_cplx

3720. b2585_maturation2
   b2585_def_cplx + H2O -> Def_mono_inact + b2585 [mitochondrion] + for

3721. b2585_fold_spon
   b2585 [mitochondrion] -> PssA_mono

3722. b2587_maturation1
   Def_mono + Map_mono + b2587 [aa] <-> b2587_def_map_cplx

3723. b2587_maturation2
   b2587_def_map_cplx + 2 H2O -> Def_mono_inact + Map_mono_inact + b2587 [mitochondrion] + for + met-L

3724. b2587_fold_spon
   b2587 [mitochondrion] -> KgtP_mono

3725. KgtP_export[p]
   KgtP_mono -> KgtP_mono [compartment p]

3726. AKGt2rpp_KgtP[p]_A
   akg [compartment p] + H+ [compartment p] + KgtP_mono [compartment p] -> KgtP_akg[p]_cplx

3727. AKGt2rpp_KgtP[p]_E
   H+ + akg + KgtP_mono [compartment p] -> KgtP_akg_cplx_R

3728. DM_KgtP_mono[p]
   KgtP_mono [compartment p] + DM_KgtP_mono[p]_ProtM_min_slack + 100000 DM_KgtP_mono[p]_ProtM_max_slack ->

3729. b2589_RNA_11_a_modif_1
   DU_23S_2449 + b2589_RNA_11 + H+ + NADH <-> b2589_RNA_11_DU_23S_2449 [a]

3730. b2589_RNA_11_a_modif_2
   b2589_RNA_11_DU_23S_2449 [a] -> DU_23S_2449_inact + b2589_RNA_12 + NAD+

3731. b2589_RNA_11_b_modif_1
   DU_23S_2449 + b2589_RNA_11 + H+ + NADPH <-> b2589_RNA_11_DU_23S_2449 [boundary]

3732. b2589_RNA_11_b_modif_2
   b2589_RNA_11_DU_23S_2449 [boundary] -> DU_23S_2449_inact + b2589_RNA_12 + NADP+

3733. b2589_v1_RNA_11_a_modif_1
   DU_23S_2449 + b2589_v1_RNA_11 + H+ + NADH <-> b2589_v1_RNA_11_DU_23S_2449 [a]

3734. b2589_v1_RNA_11_a_modif_2
   b2589_v1_RNA_11_DU_23S_2449 [a] -> DU_23S_2449_inact + b2589_v1_RNA_12 + NAD+

3735. b2589_v1_RNA_11_b_modif_1
   DU_23S_2449 + b2589_v1_RNA_11 + H+ + NADPH <-> b2589_v1_RNA_11_DU_23S_2449 [boundary]

3736. b2589_v1_RNA_11_b_modif_2
   b2589_v1_RNA_11_DU_23S_2449 [boundary] -> DU_23S_2449_inact + b2589_v1_RNA_12 + NADP+

3737. b2593_maturation1
   Def_mono + Map_mono + b2593 [aa] <-> b2593_def_map_cplx

3738. b2593_maturation2
   b2593_def_map_cplx + 2 H2O -> Def_mono_inact + Map_mono_inact + b2593 [mitochondrion] + for + met-L

3739. b2593_fold_spon
   b2593 [mitochondrion] -> YfiH_mono

3740. b2594_maturation1
   Def_mono + Map_mono + b2594 [aa] <-> b2594_def_map_cplx

3741. b2594_maturation2
   b2594_def_map_cplx + 2 H2O -> Def_mono_inact + Map_mono_inact + b2594 [mitochondrion] + for + met-L

3742. b2594_ion_BIND
   b2594 [mitochondrion] + mg2 <-> b2594_m_Mg

3743. b2598_maturation1
   Def_mono + Map_mono + b2598 [aa] <-> b2598_def_map_cplx

3744. b2598_maturation2
   b2598_def_map_cplx + 2 H2O -> Def_mono_inact + Map_mono_inact + b2598 [mitochondrion] + for + met-L

3745. b2598_fold_spon
   b2598 [mitochondrion] -> PheL_mono

3746. b2599_maturation1
   Def_mono + Map_mono + b2599 [aa] <-> b2599_def_map_cplx

3747. b2599_maturation2
   b2599_def_map_cplx + 2 H2O -> Def_mono_inact + Map_mono_inact + b2599 [mitochondrion] + for + met-L

3748. b2599_fold_GroEL/ES_1
   GroEL.(7)ADP.cisGroES + 7 ATP C10H12N5O13P3 + b2599 [mitochondrion] + transGroES_hepta -> 7 ADP C10H12N5O10P2 + b2599_m_GroEL.(7)ATP.transGroES + cisGroES_hepta

3749. b2600_maturation1
   Def_mono + Map_mono + b2600 [aa] <-> b2600_def_map_cplx

3750. b2600_maturation2
   b2600_def_map_cplx + 2 H2O -> Def_mono_inact + Map_mono_inact + b2600 [mitochondrion] + for + met-L

3751. b2600_fold_spon
   b2600 [mitochondrion] -> TyrA_mono

3752. b2601_maturation1
   Def_mono + b2601 [aa] <-> b2601_def_cplx

3753. b2601_maturation2
   b2601_def_cplx + H2O -> Def_mono_inact + b2601 [mitochondrion] + for

3754. b2601_fold_spon
   b2601 [mitochondrion] -> AroF_mono

3755. b2606_maturation1
   Def_mono + Map_mono + b2606 [aa] <-> b2606_def_map_cplx

3756. b2606_maturation2
   b2606_def_map_cplx + 2 H2O -> Def_mono_inact + Map_mono_inact + b2606 [mitochondrion] + for + met-L

3757. b2606_fold_spon
   b2606 [mitochondrion] -> RplS_mono

3758. b2607_maturation1
   Def_mono + b2607 [aa] <-> b2607_def_cplx

3759. b2607_maturation2
   b2607_def_cplx + H2O -> Def_mono_inact + b2607 [mitochondrion] + for

3760. b2607_fold_GroEL/ES_1
   GroEL.(7)ADP.cisGroES + 7 ATP C10H12N5O13P3 + b2607 [mitochondrion] + transGroES_hepta -> 7 ADP C10H12N5O10P2 + b2607_m_GroEL.(7)ATP.transGroES + cisGroES_hepta

3761. b2608_maturation1
   Def_mono + Map_mono + b2608 [aa] <-> b2608_def_map_cplx

3762. b2608_maturation2
   b2608_def_map_cplx + 2 H2O -> Def_mono_inact + Map_mono_inact + b2608 [mitochondrion] + for + met-L

3763. b2608_fold_GroEL/ES_1
   GroEL.(7)ADP.cisGroES + 7 ATP C10H12N5O13P3 + b2608 [mitochondrion] + transGroES_hepta -> 7 ADP C10H12N5O10P2 + b2608_m_GroEL.(7)ATP.transGroES + cisGroES_hepta

3764. b2608_fold_KJE_1
   DnaJ_dim + DnaK_mono.ATP + b2608 [mitochondrion] <-> b2608_m_DnaKJ_complex

3765. b2609_maturation1
   Def_mono + b2609 [aa] <-> b2609_def_cplx

3766. b2609_maturation2
   b2609_def_cplx + H2O -> Def_mono_inact + b2609 [mitochondrion] + for

3767. b2609_fold_spon
   b2609 [mitochondrion] -> RpsP_mono

3768. b2614_maturation1
   Def_mono + Map_mono + b2614 [aa] <-> b2614_def_map_cplx

3769. b2614_maturation2
   b2614_def_map_cplx + 2 H2O -> Def_mono_inact + Map_mono_inact + b2614 [mitochondrion] + for + met-L

3770. b2614_fold_GroEL/ES_1
   GroEL.(7)ADP.cisGroES + 7 ATP C10H12N5O13P3 + b2614 [mitochondrion] + transGroES_hepta -> 7 ADP C10H12N5O10P2 + b2614_m_GroEL.(7)ATP.transGroES + cisGroES_hepta

3771. b2614_fold_KJE_1
   DnaJ_dim + DnaK_mono.ATP + b2614 [mitochondrion] <-> b2614_m_DnaKJ_complex

3772. b2614_fold_spon
   b2614 [mitochondrion] -> GrpE_mono

3773. b2615_maturation1
   Def_mono + b2615 [aa] <-> b2615_def_cplx

3774. b2615_maturation2
   b2615_def_cplx + H2O -> Def_mono_inact + b2615 [mitochondrion] + for

3775. b2615_fold_spon
   b2615 [mitochondrion] -> YfjB_mono

3776. b2659_maturation1
   Def_mono + b2659 [aa] <-> b2659_def_cplx

3777. b2659_maturation2
   b2659_def_cplx + H2O -> Def_mono_inact + b2659 [mitochondrion] + for

3778. b2659_fold_spon
   b2659 [mitochondrion] -> YgaT_mono

3779. b2660_maturation1
   Def_mono + Map_mono + b2660 [aa] <-> b2660_def_map_cplx

3780. b2660_maturation2
   b2660_def_map_cplx + 2 H2O -> Def_mono_inact + Map_mono_inact + b2660 [mitochondrion] + for + met-L

3781. b2660_fold_spon
   b2660 [mitochondrion] -> YgaF_mono

3782. b2661_maturation1
   Def_mono + Map_mono + b2661 [aa] <-> b2661_def_map_cplx

3783. b2661_maturation2
   b2661_def_map_cplx + 2 H2O -> Def_mono_inact + Map_mono_inact + b2661 [mitochondrion] + for + met-L

3784. b2661_fold_spon
   b2661 [mitochondrion] -> GabD_mono

3785. b2662_maturation1
   Def_mono + b2662 [aa] <-> b2662_def_cplx

3786. b2662_maturation2
   b2662_def_cplx + H2O -> Def_mono_inact + b2662 [mitochondrion] + for

3787. b2662_fold_spon
   b2662 [mitochondrion] -> GabT_mono

3788. b2663_maturation1
   Def_mono + Map_mono + b2663 [aa] <-> b2663_def_map_cplx

3789. b2663_maturation2
   b2663_def_map_cplx + 2 H2O -> Def_mono_inact + Map_mono_inact + b2663 [mitochondrion] + for + met-L

3790. b2663_fold_spon
   b2663 [mitochondrion] -> GabP_mono

3791. GabP_export[p]
   GabP_mono -> GabP_mono [compartment p]

3792. ABUTt2pp_GabP[p]_A
   4-Aminobutanoate [compartment p] + H+ [compartment p] + GabP_mono [compartment p] -> GabP_4abut[p]_cplx

3793. DM_GabP_mono[p]
   GabP_mono [compartment p] + DM_GabP_mono[p]_ProtM_min_slack + 100000 DM_GabP_mono[p]_ProtM_max_slack ->

3794. b2673_maturation1
   Def_mono + Map_mono + b2673 [aa] <-> b2673_def_map_cplx

3795. b2673_maturation2
   b2673_def_map_cplx + 2 H2O -> Def_mono_inact + Map_mono_inact + b2673 [mitochondrion] + for + met-L

3796. b2673_fold_spon
   b2673 [mitochondrion] -> NrdH_mono

3797. b2674_maturation1
   Def_mono + Map_mono + b2674 [aa] <-> b2674_def_map_cplx

3798. b2674_maturation2
   b2674_def_map_cplx + 2 H2O -> Def_mono_inact + Map_mono_inact + b2674 [mitochondrion] + for + met-L

3799. b2674_fold_spon
   b2674 [mitochondrion] -> NrdI_mono

3800. b2675_maturation1
   Def_mono + Map_mono + b2675 [aa] <-> b2675_def_map_cplx

3801. b2675_maturation2
   b2675_def_map_cplx + 2 H2O -> Def_mono_inact + Map_mono_inact + b2675 [mitochondrion] + for + met-L

3802. b2675_fold_spon
   b2675 [mitochondrion] -> NrdE_mono

3803. b2676_maturation1
   Def_mono + Map_mono + b2676 [aa] <-> b2676_def_map_cplx

3804. b2676_maturation2
   b2676_def_map_cplx + 2 H2O -> Def_mono_inact + Map_mono_inact + b2676 [mitochondrion] + for + met-L

3805. b2676_fold_spon
   b2676 [mitochondrion] -> NrdF_mono

3806. b2677_maturation1
   Def_mono + Map_mono + b2677 [aa] <-> b2677_def_map_cplx

3807. b2677_maturation2
   b2677_def_map_cplx + 2 H2O -> Def_mono_inact + Map_mono_inact + b2677 [mitochondrion] + for + met-L

3808. b2677_fold_spon
   b2677 [mitochondrion] -> ProV_mono

3809. b2678_maturation1
   Def_mono + Map_mono + b2678 [aa] <-> b2678_def_map_cplx

3810. b2678_maturation2
   b2678_def_map_cplx + 2 H2O -> Def_mono_inact + Map_mono_inact + b2678 [mitochondrion] + for + met-L

3811. b2678_fold_spon
   b2678 [mitochondrion] -> ProW_mono

3812. b2679_fold_spon
   b2679 [mitochondrion] -> ProX_mono

3813. b2679_maturation1
   Def_mono + Map_mono + b2679 [aa] <-> b2679_def_map_cplx

3814. b2687_maturation1
   Def_mono + Map_mono + b2687 [aa] <-> b2687_def_map_cplx

3815. b2687_maturation2
   b2687_def_map_cplx + 2 H2O -> Def_mono_inact + Map_mono_inact + b2687 [mitochondrion] + for + met-L

3816. b2687_fold_GroEL/ES_1
   GroEL.(7)ADP.cisGroES + 7 ATP C10H12N5O13P3 + b2687 [mitochondrion] + transGroES_hepta -> 7 ADP C10H12N5O10P2 + b2687_m_GroEL.(7)ATP.transGroES + cisGroES_hepta

3817. b2687_fold_KJE_1
   DnaJ_dim + DnaK_mono.ATP + b2687 [mitochondrion] <-> b2687_m_DnaKJ_complex

3818. b2688_maturation1
   Def_mono + b2688 [aa] <-> b2688_def_cplx

3819. b2688_maturation2
   b2688_def_cplx + H2O -> Def_mono_inact + b2688 [mitochondrion] + for

3820. b2688_fold_spon
   b2688 [mitochondrion] -> GshA_mono

3821. b2689_maturation1
   Def_mono + Map_mono + b2689 [aa] <-> b2689_def_map_cplx

3822. b2689_maturation2
   b2689_def_map_cplx + 2 H2O -> Def_mono_inact + Map_mono_inact + b2689 [mitochondrion] + for + met-L

3823. b2689_fold_spon
   b2689 [mitochondrion] -> YqaA_mono

3824. b2690_maturation1
   Def_mono + Map_mono + b2690 [aa] <-> b2690_def_map_cplx

3825. b2690_maturation2
   b2690_def_map_cplx + 2 H2O -> Def_mono_inact + Map_mono_inact + b2690 [mitochondrion] + for + met-L

3826. b2690_fold_spon
   b2690 [mitochondrion] -> YqaB_mono

3827. b2697_maturation1
   Def_mono + Map_mono + b2697 [aa] <-> b2697_def_map_cplx

3828. b2697_maturation2
   b2697_def_map_cplx + 2 H2O -> Def_mono_inact + Map_mono_inact + b2697 [mitochondrion] + for + met-L

3829. b2697_ion_BIND
   b2697 [mitochondrion] + zn2 <-> b2697_m_Zn

3830. b2701_fold_spon
   b2701 [mitochondrion] -> MltB_mono

3831. MltB_export[p]
   MltB_mono -> MltB_mono [compartment p]

3832. MLTGY1pp_MltB[p]_A
   Two linked disacharide tetrapeptide murein units (uncrosslinked, middle of chain) [compartment p] + MltB_mono [compartment p] -> MltB_murein4p4p[p]_cplx

3833. MLTGY2pp_MltB[p]_A
   Two linked disacharide tetrapeptide and tripeptide murein units (uncrosslinked, middle of chain) [compartment p] + MltB_mono [compartment p] -> MltB_murein4p3p[p]_cplx

3834. MLTGY3pp_MltB[p]_A
   Two linked disacharide tripeptide murein units (uncrosslinked, middle of chain) [compartment p] + MltB_mono [compartment p] -> MltB_murein3p3p[p]_cplx

3835. MLTGY4pp_MltB[p]_A
   murein4px4p4p [compartment p] + MltB_mono [compartment p] -> MltB_murein4px4p4p[p]_cplx

3836. DM_MltB_mono[p]
   MltB_mono [compartment p] + DM_MltB_mono[p]_ProtM_min_slack + 100000 DM_MltB_mono[p]_ProtM_max_slack ->

3837. b2701_maturation1
   Def_mono + Map_mono + b2701 [aa] <-> b2701_def_map_cplx

3838. b2702_maturation1
   Def_mono + Map_mono + b2702 [aa] <-> b2702_def_map_cplx

3839. b2702_maturation2
   b2702_def_map_cplx + 2 H2O -> Def_mono_inact + Map_mono_inact + b2702 [mitochondrion] + for + met-L

3840. b2702_fold_spon
   b2702 [mitochondrion] -> SrlA_mono

3841. b2703_maturation1
   Def_mono + Map_mono + b2703 [aa] <-> b2703_def_map_cplx

3842. b2703_maturation2
   b2703_def_map_cplx + 2 H2O -> Def_mono_inact + Map_mono_inact + b2703 [mitochondrion] + for + met-L

3843. b2703_fold_spon
   b2703 [mitochondrion] -> SrlE_mono

3844. b2704_maturation1
   Def_mono + Map_mono + b2704 [aa] <-> b2704_def_map_cplx

3845. b2704_maturation2
   b2704_def_map_cplx + 2 H2O -> Def_mono_inact + Map_mono_inact + b2704 [mitochondrion] + for + met-L

3846. b2704_fold_spon
   b2704 [mitochondrion] -> SrlB_mono

3847. b2705_maturation1
   Def_mono + b2705 [aa] <-> b2705_def_cplx

3848. b2705_maturation2
   b2705_def_cplx + H2O -> Def_mono_inact + b2705 [mitochondrion] + for

3849. b2705_fold_spon
   b2705 [mitochondrion] -> SrlD_mono

3850. b2706_maturation1
   Def_mono + Map_mono + b2706 [aa] <-> b2706_def_map_cplx

3851. b2706_maturation2
   b2706_def_map_cplx + 2 H2O -> Def_mono_inact + Map_mono_inact + b2706 [mitochondrion] + for + met-L

3852. b2706_fold_spon
   b2706 [mitochondrion] -> GutM_mono

3853. b2707_maturation1
   Def_mono + Map_mono + b2707 [aa] <-> b2707_def_map_cplx

3854. b2707_maturation2
   b2707_def_map_cplx + 2 H2O -> Def_mono_inact + Map_mono_inact + b2707 [mitochondrion] + for + met-L

3855. b2707_fold_spon
   b2707 [mitochondrion] -> SrlR_mono

3856. b2708_fold_spon
   b2708 [mitochondrion] -> GutQ_mono

3857. b2708_maturation1
   Def_mono + Map_mono + b2708 [aa] <-> b2708_def_map_cplx

3858. b2710_maturation1
   Def_mono + Map_mono + b2710 [aa] <-> b2710_def_map_cplx

3859. b2710_maturation2
   b2710_def_map_cplx + 2 H2O -> Def_mono_inact + Map_mono_inact + b2710 [mitochondrion] + for + met-L

3860. b2710_fold_spon
   b2710 [mitochondrion] -> NorV_mono

3861. b2711_maturation1
   Def_mono + Map_mono + b2711 [aa] <-> b2711_def_map_cplx

3862. b2711_maturation2
   b2711_def_map_cplx + 2 H2O -> Def_mono_inact + Map_mono_inact + b2711 [mitochondrion] + for + met-L

3863. b2711_fold_spon
   b2711 [mitochondrion] -> NorW_mono

3864. b2717_maturation1
   Def_mono + Map_mono + b2717 [aa] <-> b2717_def_map_cplx

3865. b2717_maturation2
   b2717_def_map_cplx + 2 H2O -> Def_mono_inact + Map_mono_inact + b2717 [mitochondrion] + for + met-L

3866. b2717_fold_spon
   b2717 [mitochondrion] -> HycI_mono

3867. b2718_maturation1
   Def_mono + Map_mono + b2718 [aa] <-> b2718_def_map_cplx

3868. b2718_maturation2
   b2718_def_map_cplx + 2 H2O -> Def_mono_inact + Map_mono_inact + b2718 [mitochondrion] + for + met-L

3869. b2718_fold_spon
   b2718 [mitochondrion] -> HycH_mono

3870. b2719_maturation1
   Def_mono + Map_mono + b2719 [aa] <-> b2719_def_map_cplx

3871. b2719_maturation2
   b2719_def_map_cplx + 2 H2O -> Def_mono_inact + Map_mono_inact + b2719 [mitochondrion] + for + met-L

3872. b2719_fold_spon
   b2719 [mitochondrion] -> HycG_mono

3873. b2720_maturation1
   Def_mono + Map_mono + b2720 [aa] <-> b2720_def_map_cplx

3874. b2720_maturation2
   b2720_def_map_cplx + 2 H2O -> Def_mono_inact + Map_mono_inact + b2720 [mitochondrion] + for + met-L

3875. b2720_fold_spon
   b2720 [mitochondrion] -> HycF_mono

3876. b2721_maturation1
   Def_mono + b2721 [aa] <-> b2721_def_cplx

3877. b2721_maturation2
   b2721_def_cplx + H2O -> Def_mono_inact + b2721 [mitochondrion] + for

3878. b2721_fold_spon
   b2721 [mitochondrion] -> HycE_mono

3879. b2722_maturation1
   Def_mono + Map_mono + b2722 [aa] <-> b2722_def_map_cplx

3880. b2722_maturation2
   b2722_def_map_cplx + 2 H2O -> Def_mono_inact + Map_mono_inact + b2722 [mitochondrion] + for + met-L

3881. b2722_fold_spon
   b2722 [mitochondrion] -> HycD_mono

3882. b2723_maturation1
   Def_mono + Map_mono + b2723 [aa] <-> b2723_def_map_cplx

3883. b2723_maturation2
   b2723_def_map_cplx + 2 H2O -> Def_mono_inact + Map_mono_inact + b2723 [mitochondrion] + for + met-L

3884. b2723_fold_spon
   b2723 [mitochondrion] -> HycC_mono

3885. b2724_maturation1
   Def_mono + Map_mono + b2724 [aa] <-> b2724_def_map_cplx

3886. b2724_maturation2
   b2724_def_map_cplx + 2 H2O -> Def_mono_inact + Map_mono_inact + b2724 [mitochondrion] + for + met-L

3887. b2724_fold_spon
   b2724 [mitochondrion] -> HycB_mono

3888. b2725_maturation1
   Def_mono + Map_mono + b2725 [aa] <-> b2725_def_map_cplx

3889. b2725_maturation2
   b2725_def_map_cplx + 2 H2O -> Def_mono_inact + Map_mono_inact + b2725 [mitochondrion] + for + met-L

3890. b2725_fold_spon
   b2725 [mitochondrion] -> HycA_mono

3891. b2738_maturation1
   Def_mono + Map_mono + b2738 [aa] <-> b2738_def_map_cplx

3892. b2738_maturation2
   b2738_def_map_cplx + 2 H2O -> Def_mono_inact + Map_mono_inact + b2738 [mitochondrion] + for + met-L

3893. b2738_fold_spon
   b2738 [mitochondrion] -> YgbL_mono

3894. b2739_maturation1
   Def_mono + Map_mono + b2739 [aa] <-> b2739_def_map_cplx

3895. b2739_maturation2
   b2739_def_map_cplx + 2 H2O -> Def_mono_inact + Map_mono_inact + b2739 [mitochondrion] + for + met-L

3896. b2739_fold_spon
   b2739 [mitochondrion] -> YgbM_mono

3897. b2741_maturation1
   Def_mono + Map_mono + b2741 [aa] <-> b2741_def_map_cplx

3898. b2741_maturation2
   b2741_def_map_cplx + 2 H2O -> Def_mono_inact + Map_mono_inact + b2741 [mitochondrion] + for + met-L

3899. b2741_fold_spon
   b2741 [mitochondrion] -> RpoS_mono

3900. b2742_fold_spon
   b2742 [mitochondrion] -> NlpD_mono

3901. b2742_maturation1
   Def_mono + Map_mono + b2742 [aa] <-> b2742_def_map_cplx

3902. b2743_maturation1
   Def_mono + Map_mono + b2743 [aa] <-> b2743_def_map_cplx

3903. b2743_maturation2
   b2743_def_map_cplx + 2 H2O -> Def_mono_inact + Map_mono_inact + b2743 [mitochondrion] + for + met-L

3904. b2743_fold_spon
   b2743 [mitochondrion] -> Pcm_mono

3905. b2744_maturation1
   Def_mono + Map_mono + b2744 [aa] <-> b2744_def_map_cplx

3906. b2744_maturation2
   b2744_def_map_cplx + 2 H2O -> Def_mono_inact + Map_mono_inact + b2744 [mitochondrion] + for + met-L

3907. b2744_fold_spon
   b2744 [mitochondrion] -> SurE_mono

3908. b2745_maturation1
   Def_mono + b2745 [aa] <-> b2745_def_cplx

3909. b2745_maturation2
   b2745_def_cplx + H2O -> Def_mono_inact + b2745 [mitochondrion] + for

3910. b2745_fold_spon
   b2745 [mitochondrion] -> TruD_mono

3911. b2746_maturation1
   Def_mono + Map_mono + b2746 [aa] <-> b2746_def_map_cplx

3912. b2746_maturation2
   b2746_def_map_cplx + 2 H2O -> Def_mono_inact + Map_mono_inact + b2746 [mitochondrion] + for + met-L

3913. b2746_fold_spon
   b2746 [mitochondrion] -> IspF_mono

3914. b2747_maturation1
   Def_mono + Map_mono + b2747 [aa] <-> b2747_def_map_cplx

3915. b2747_maturation2
   b2747_def_map_cplx + 2 H2O -> Def_mono_inact + Map_mono_inact + b2747 [mitochondrion] + for + met-L

3916. b2747_fold_spon
   b2747 [mitochondrion] -> IspD_mono

3917. b2750_maturation1
   Def_mono + Map_mono + b2750 [aa] <-> b2750_def_map_cplx

3918. b2750_maturation2
   b2750_def_map_cplx + 2 H2O -> Def_mono_inact + Map_mono_inact + b2750 [mitochondrion] + for + met-L

3919. b2750_fold_spon
   b2750 [mitochondrion] -> CysC_mono

3920. b2751_maturation1
   Def_mono + b2751 [aa] <-> b2751_def_cplx

3921. b2751_maturation2
   b2751_def_cplx + H2O -> Def_mono_inact + b2751 [mitochondrion] + for

3922. b2751_fold_spon
   b2751 [mitochondrion] -> CysN_mono

3923. b2752_maturation1
   Def_mono + b2752 [aa] <-> b2752_def_cplx

3924. b2752_maturation2
   b2752_def_cplx + H2O -> Def_mono_inact + b2752 [mitochondrion] + for

3925. b2752_fold_spon
   b2752 [mitochondrion] -> CysD_mono

3926. b2762_maturation1
   Def_mono + Map_mono + b2762 [aa] <-> b2762_def_map_cplx

3927. b2762_maturation2
   b2762_def_map_cplx + 2 H2O -> Def_mono_inact + Map_mono_inact + b2762 [mitochondrion] + for + met-L

3928. b2762_fold_spon
   b2762 [mitochondrion] -> CysH_mono

3929. b2763_maturation1
   Def_mono + Map_mono + b2763 [aa] <-> b2763_def_map_cplx

3930. b2763_maturation2
   b2763_def_map_cplx + 2 H2O -> Def_mono_inact + Map_mono_inact + b2763 [mitochondrion] + for + met-L

3931. b2763_fold_spon
   b2763 [mitochondrion] -> CysI_mono

3932. b2764_maturation1
   Def_mono + Map_mono + b2764 [aa] <-> b2764_def_map_cplx

3933. b2764_maturation2
   b2764_def_map_cplx + 2 H2O -> Def_mono_inact + Map_mono_inact + b2764 [mitochondrion] + for + met-L

3934. b2764_fold_KJE_1
   DnaJ_dim + DnaK_mono.ATP + b2764 [mitochondrion] <-> b2764_m_DnaKJ_complex

3935. b2764_fold_spon
   b2764 [mitochondrion] -> CysJ_mono

3936. b2779_maturation1
   Def_mono + Map_mono + b2779 [aa] <-> b2779_def_map_cplx

3937. b2779_maturation2
   b2779_def_map_cplx + 2 H2O -> Def_mono_inact + Map_mono_inact + b2779 [mitochondrion] + for + met-L

3938. b2779_ion_BIND
   b2779 [mitochondrion] + 2 mg2 <-> b2779_m_Mg

3939. b2780_maturation1
   Def_mono + Map_mono + b2780 [aa] <-> b2780_def_map_cplx

3940. b2780_maturation2
   b2780_def_map_cplx + 2 H2O -> Def_mono_inact + Map_mono_inact + b2780 [mitochondrion] + for + met-L

3941. b2780_fold_KJE_1
   DnaJ_dim + DnaK_mono.ATP + b2780 [mitochondrion] <-> b2780_m_DnaKJ_complex

3942. b2780_fold_spon
   b2780 [mitochondrion] -> PyrG_mono

3943. b2781_maturation1
   Def_mono + Map_mono + b2781 [aa] <-> b2781_def_map_cplx

3944. b2781_maturation2
   b2781_def_map_cplx + 2 H2O -> Def_mono_inact + Map_mono_inact + b2781 [mitochondrion] + for + met-L

3945. b2781_fold_spon
   b2781 [mitochondrion] -> MazG_mono

3946. b2782_maturation1
   Def_mono + Map_mono + b2782 [aa] <-> b2782_def_map_cplx

3947. b2782_maturation2
   b2782_def_map_cplx + 2 H2O -> Def_mono_inact + Map_mono_inact + b2782 [mitochondrion] + for + met-L

3948. b2782_fold_spon
   b2782 [mitochondrion] -> ChpA_mono

3949. b2783_maturation1
   Def_mono + Map_mono + b2783 [aa] <-> b2783_def_map_cplx

3950. b2783_maturation2
   b2783_def_map_cplx + 2 H2O -> Def_mono_inact + Map_mono_inact + b2783 [mitochondrion] + for + met-L

3951. b2783_fold_spon
   b2783 [mitochondrion] -> ChpR_mono

3952. b2784_maturation1
   Def_mono + Map_mono + b2784 [aa] <-> b2784_def_map_cplx

3953. b2784_maturation2
   b2784_def_map_cplx + 2 H2O -> Def_mono_inact + Map_mono_inact + b2784 [mitochondrion] + for + met-L

3954. b2784_fold_spon
   b2784 [mitochondrion] -> RelA_mono

3955. b2785_maturation1
   Def_mono + Map_mono + b2785 [aa] <-> b2785_def_map_cplx

3956. b2785_maturation2
   b2785_def_map_cplx + 2 H2O -> Def_mono_inact + Map_mono_inact + b2785 [mitochondrion] + for + met-L

3957. b2787_maturation1
   Def_mono + Map_mono + b2787 [aa] <-> b2787_def_map_cplx

3958. b2787_maturation2
   b2787_def_map_cplx + 2 H2O -> Def_mono_inact + Map_mono_inact + b2787 [mitochondrion] + for + met-L

3959. b2787_fold_spon
   b2787 [mitochondrion] -> GudD_mono

3960. b2788_maturation1
   Def_mono + Map_mono + b2788 [aa] <-> b2788_def_map_cplx

3961. b2788_maturation2
   b2788_def_map_cplx + 2 H2O -> Def_mono_inact + Map_mono_inact + b2788 [mitochondrion] + for + met-L

3962. b2788_fold_spon
   b2788 [mitochondrion] -> GudX_mono

3963. b2789_maturation1
   Def_mono + Map_mono + b2789 [aa] <-> b2789_def_map_cplx

3964. b2789_maturation2
   b2789_def_map_cplx + 2 H2O -> Def_mono_inact + Map_mono_inact + b2789 [mitochondrion] + for + met-L

3965. b2789_fold_spon
   b2789 [mitochondrion] -> GudP_mono

3966. GudP_export[p]
   GudP_mono -> GudP_mono [compartment p]

3967. GALCTt2rpp_GudP[p]_A
   galct-D [compartment p] + H+ [compartment p] + GudP_mono [compartment p] -> GudP_galct-D[p]_cplx

3968. GALCTt2rpp_GudP[p]_E
   H+ + galct-D + GudP_mono [compartment p] -> GudP_galct-D_cplx_R

3969. GLCRt2rpp_GudP[p]_A
   glcr [compartment p] + H+ [compartment p] + GudP_mono [compartment p] -> GudP_glcr[p]_cplx

3970. GLCRt2rpp_GudP[p]_E
   H+ + glcr + GudP_mono [compartment p] -> GudP_glcr_cplx_R

3971. GLYCAt2rpp_GudP[p]_A
   (R)-Glycerate [compartment p] + H+ [compartment p] + GudP_mono [compartment p] -> GudP_glyc-R[p]_cplx

3972. GLYCAt2rpp_GudP[p]_E
   H+ + (R)-Glycerate + GudP_mono [compartment p] -> GudP_glyc-R_cplx_R

3973. DM_GudP_mono[p]
   GudP_mono [compartment p] + DM_GudP_mono[p]_ProtM_min_slack + 100000 DM_GudP_mono[p]_ProtM_max_slack ->

3974. b2790_maturation1
   Def_mono + Map_mono + b2790 [aa] <-> b2790_def_map_cplx

3975. b2790_maturation2
   b2790_def_map_cplx + 2 H2O -> Def_mono_inact + Map_mono_inact + b2790 [mitochondrion] + for + met-L

3976. b2790_fold_spon
   b2790 [mitochondrion] -> YqcA_mono

3977. b2791_maturation1
   Def_mono + Map_mono + b2791 [aa] <-> b2791_def_map_cplx

3978. b2791_maturation2
   b2791_def_map_cplx + 2 H2O -> Def_mono_inact + Map_mono_inact + b2791 [mitochondrion] + for + met-L

3979. b2791_fold_spon
   b2791 [mitochondrion] -> YqcB_mono

3980. b2792_maturation1
   Def_mono + Map_mono + b2792 [aa] <-> b2792_def_map_cplx

3981. b2792_maturation2
   b2792_def_map_cplx + 2 H2O -> Def_mono_inact + Map_mono_inact + b2792 [mitochondrion] + for + met-L

3982. b2792_fold_spon
   b2792 [mitochondrion] -> YqcC_mono

3983. b2794_maturation1
   Def_mono + Map_mono + b2794 [aa] <-> b2794_def_map_cplx

3984. b2794_maturation2
   b2794_def_map_cplx + 2 H2O -> Def_mono_inact + Map_mono_inact + b2794 [mitochondrion] + for + met-L

3985. b2794_fold_spon
   b2794 [mitochondrion] -> QueF_mono

3986. b2796_maturation1
   Def_mono + Map_mono + b2796 [aa] <-> b2796_def_map_cplx

3987. b2796_maturation2
   b2796_def_map_cplx + 2 H2O -> Def_mono_inact + Map_mono_inact + b2796 [mitochondrion] + for + met-L

3988. b2796_fold_spon
   b2796 [mitochondrion] -> SdaC_mono

3989. SdaC_export[p]
   SdaC_mono -> SdaC_mono [compartment p]

3990. SERt2rpp_SdaC[p]_A
   H+ [compartment p] + ser-L [compartment p] + SdaC_mono [compartment p] -> SdaC_ser-L[p]_cplx

3991. DM_SdaC_mono[p]
   SdaC_mono [compartment p] + DM_SdaC_mono[p]_ProtM_min_slack + 100000 DM_SdaC_mono[p]_ProtM_max_slack ->

3992. b2797_maturation1
   Def_mono + Map_mono + b2797 [aa] <-> b2797_def_map_cplx

3993. b2797_maturation2
   b2797_def_map_cplx + 2 H2O -> Def_mono_inact + Map_mono_inact + b2797 [mitochondrion] + for + met-L